One subsystem of Lactobacillus reuteri strain LTH5448 (Tjmoutinho/Lactobacillus), a genome-scale metabolic model of Limosilactobacillus reuteri: 15 reactions and 3 genes.
The model file names no subsystems; reactions are grouped by the subsystem or pathway that their identifiers have in BiGG, VMH, KEGG or MetaCyc, so a group may be only a fragment of its pathway.

1. L-Glutamate:tRNA(Glu) ligase (AMP-forming), EC 6.1.1.17, 6.1.1.24
   ATP + L-Glutamate + tRNA-Glu => PPi + AMP + H+ + L-Glutamyl-tRNA-Glu  (cytosol)
   Genes: 1598__SBML_DOT]SBML_DOT__peg_._1296

2. protoheme ferro-lyase (protoporphyrin-forming), EC 4.99.1.1
   Protoporphyrin + Fe2+ <=> Heme + 2 H+  (cytosol)
   Genes: 1598__SBML_DOT]SBML_DOT__peg_._709

3. Protoporphyrinogen-IX:oxygen oxidoreductase, EC 1.3.3.4
   6 H2O + 2 Protoporphyrin => 3 O2 + 2 ProtoporphyrinogenIX  (cytosol)

4. Coproporphyrinogen:oxygen oxidoreductase(decarboxylating), EC 1.3.3.3
   2 H2O + 2 CO2 + ProtoporphyrinogenIX => O2 + 2 H+ + CoproporphyrinogenIII  (cytosol)

5. Uroporphyrinogen-III carboxy-lyase, EC 4.1.1.37
   4 CO2 + CoproporphyrinogenIII => 4 H+ + UroporphyrinogenIII  (cytosol)

6. S-Adenosyl-L-methionine:uroporphyrin-III C-methyltransferase, EC 2.1.1.107
   2 S-Adenosyl-L-methionine + UroporphyrinogenIII => 2 S-Adenosyl-homocysteine + H+ + Precorrin 2  (cytosol)

7. S-Adenosyl-L-methionine:uroporphyrin-III C-methyltransferase, EC 1.3.1.76
   NAD + Precorrin 2 => NADH + 2 H+ + Sirohydrochlorin  (cytosol)

8. S-Adenosyl-L-methionine:uroporphyrin-III C-methyltransferase, EC 4.99.1.4
   Sirohydrochlorin + Fe2+ => 2 H+ + Siroheme  (cytosol)

9. ATP:cobinamide Cobeta-adenosyltransferase, EC 2.5.1.17
   ATP + H+ + Cobinamide => Triphosphate + Adenosyl cobinamide  (cytosol)

10. Adenosyl cobinamide kinase, EC 2.7.1.156
   ATP + Adenosyl cobinamide <=> ADP + H+ + Adenosyl cobinamide phosphate  (cytosol)
   Genes: 1598__SBML_DOT]SBML_DOT__peg_._344

11. rxn04413, EC 2.7.1.156
   GTP + Adenosyl cobinamide <=> GDP + H+ + Adenosyl cobinamide phosphate  (cytosol)
   Genes: 1598__SBML_DOT]SBML_DOT__peg_._344

12. Adenosyl cobinamide phosphate guanyltransferase, EC 2.7.7.62
   GTP + Adenosyl cobinamide phosphate => PPi + H+ + Adenosylcobinamide-GDP  (cytosol)

13. Adenosylcobalamin 5'-phosphate synthase, EC 2.7.8.26
   alpha-Ribazole + Adenosylcobinamide-GDP => H+ + GMP + Calomide  (cytosol)

14. Nicotinate-nucleotide:dimethylbenzimidazole phospho-D-ribosyltransferase, EC 2.4.2.21
   Nicotinate ribonucleotide + Dimethylbenzimidazole => H+ + Niacin + alpha-Ribazole 5'-phosphate  (cytosol)

15. alpha-ribazole 5-phosphate phosphatase, EC 3.1.3.73
   H2O + alpha-Ribazole 5'-phosphate => Phosphate + alpha-Ribazole  (cytosol)

Genes: 1598__SBML_DOT]SBML_DOT__peg_._1296, 1598__SBML_DOT]SBML_DOT__peg_._344, 1598__SBML_DOT]SBML_DOT__peg_._709

Subsystem: Porphyrin and chlorophyll metabolism